Aminosugar metabolism in Streptococcus pneumoniae GA02506
Subsystem of AGORA2 Streptococcus pneumoniae GA02506, a genome-scale metabolic model of Streptococcus pneumoniae GA02506, version 2.01. It holds 13 reactions and 17 genes.

1. N-Acetylneuraminate lyase (ACNML), EC 4.1.3.3
   N-acetylneuraminate -> N-acetyl-D-mannosamine + Pyruvate  (cytosol)
   Genes: CN78_RS10520 or CN78_RS08945

2. N-Acetyl-D-Mannosamine Kinase (AMANK), EC 2.7.1.60
   N-acetyl-D-mannosamine + ATP -> N-acetyl-D-mannosamine 6-phosphate(2-) + ADP + proton  (cytosol)
   Genes: CN78_RS10515 or CN78_RS08920 or CN78_RS13110

3. N-acetylmannosamine 6-phosphate epimerase (AMANAPEr), EC 5.1.3.9
   N-acetyl-D-mannosamine 6-phosphate(2-) <-> N-acetyl-D-glucosamine 6-phosphate(2-)  (cytosol)
   Genes: CN78_RS08950 or CN78_RS10560

4. N-Acetylglucosamine-6-Phosphate Deacetylase (AGDC), EC 3.5.1.25
   N-acetyl-D-glucosamine 6-phosphate(2-) + Water -> Acetate + D-Glucosamine 6-phosphate  (cytosol)
   Genes: CN78_RS12550

5. Glucosamine-6-Phosphate Deaminase (G6PDA), EC 3.5.99.6
   D-Glucosamine 6-phosphate + Water -> D-Fructose 6-phosphate + Ammonium  (cytosol)
   Genes: CN78_RS09260

6. Glutamine-Fructose-6-Phosphate Transaminase (GF6PTA), EC 2.6.1.16
   D-Fructose 6-phosphate + L-glutamine -> D-Glucosamine 6-phosphate + L-glutamate  (cytosol)
   Genes: 1069626.3.250.peg

7. Hexosaminidase (AHEXASE3), EC 3.2.1.52
   N,N-diacetylchitobiose + Water <-> 2 N-acetyl-D-glucosamine  (cytosol)
   Genes: CN78_RS03325

8. CMP Sialic Acid Synthase (CMPSAS), EC 2.7.7.43
   N-acetylneuraminate + CTP -> CMP-N-acetyl-beta-neuraminate(2-) + Diphosphate  (cytosol)
   Genes: CN78_RS09425

9. UDP-N-Acetylglucosamine Diphosphorylase (UAGDP), EC 2.7.7.23
   N-Acetyl-D-glucosamine 1-phosphate + proton + UTP -> Diphosphate + UDP-N-acetyl-alpha-D-glucosamine(2-)  (cytosol)
   Genes: 1069626.3.926_5_4.peg

10. UDP-N-acetylglucosamine 2-epimerase (UAG2E), EC 5.1.3.14
   UDP-N-acetyl-alpha-D-glucosamine(2-) <-> UDP-N-acetyl-D-mannosamine  (cytosol)

11. beta-1,4-N-acetylmannosaminyltransferase (UACMAMAT), EC 2.4.1.187
   UDP-N-acetyl-D-mannosamine + Undecaprenyl diphospho N-acetyl-glucosamine <-> N-Acetyl-beta-D-mannosaminyl-1,4-N-acetyl-D- glucosaminyldiphosphoundecaprenol + proton + UDP  (cytosol)

12. UDP-N-Acetylglucosamine 4-Epimerase (UAG4E), EC 5.1.3.7
   UDP-N-acetyl-alpha-D-glucosamine(2-) <-> UDP-N-acetyl-D-galactosamine(2-)  (cytosol)
   Genes: CN78_RS10175 or CN78_RS11370

13. UDP-N-acetylglucosamine 1-carboxyvinyltransferase (EC 2.5.1.7) (UAGCVT_r)
   Phosphoenolpyruvate + UDP-N-acetyl-alpha-D-glucosamine(2-) <-> hydrogenphosphate + UDP-N-acetyl-3-O-(1-carboxyvinyl)-D-glucosamine  (cytosol)
   Genes: CN78_RS07880 or CN78_RS12035